AGORA 1.03 Bilophila wadsworthia 3_1_6: Pentose phosphate pathway
Organism: Bilophila wadsworthia 3_1_6
13 reactions and 13 genes.

1. gluconate 2-dehydrogenase (acceptor) (AC2DHOR)
   Flavin adenine dinucleotide oxidized + D-gluconate -> 2-Dehydro-D-gluconate + Flavin adenine dinucleotide reduced  (cytosol)
   Genes: 563192.3.peg.4040

2. 2-Deoxy-D-ribose-5-phosphate acetaldehyde-lyase (DRPAr)
   2-deoxy-D-ribose 5-phosphate(2-) <-> acetaldehyde + Glyceraldehyde 3-phosphate  (cytosol)
   Genes: 563192.3.peg.82

3. Transketolase (TKT1), EC 2.2.1.1
   alpha-D-Ribose 5-phosphate + D-xylulose 5-phosphate(2-) <-> Glyceraldehyde 3-phosphate + Sedoheptulose 7-phosphate  (cytosol)
   Genes: (563192.3.peg.1096 and 563192.3.peg.1097) or 563192.3.peg.3447

4. Transketolase (TKT2), EC 2.2.1.1
   D-Erythrose 4-phosphate + D-xylulose 5-phosphate(2-) <-> D-Fructose 6-phosphate + Glyceraldehyde 3-phosphate  (cytosol)
   Genes: (563192.3.peg.1096 and 563192.3.peg.1097) or 563192.3.peg.3447

5. Sedoheptulose 1,7-bisphosphate D-glyceraldehyde-3-phosphate-lyase (FBA3), EC 4.1.2, 4.1.2.13
   Sedoheptulose 1,7-bisphosphate <-> Dihydroxyacetone phosphate + D-Erythrose 4-phosphate  (cytosol)
   Genes: 563192.3.peg.1102 or 563192.3.peg.2721

6. L-idonate 5-dehydrogenase (IDOND), EC 1.1.1.264, 1.1.1.366
   5-Dehydro-D-gluconate + proton + Nicotinamide adenine dinucleotide - reduced <-> L-Idonate + Nicotinamide adenine dinucleotide  (cytosol)
   Genes: 563192.3.peg.79

7. L-indonate 5-dehydrogenase (NADP) (IDOND2), EC 1.1.1.264
   5-Dehydro-D-gluconate + proton + Nicotinamide adenine dinucleotide phosphate - reduced -> L-Idonate + Nicotinamide adenine dinucleotide phosphate  (cytosol)
   Genes: 563192.3.peg.79

8. 6-Phosphogluconolactonase (PGL), EC 3.1.1.31
   6-phospho-D-glucono-1,5-lactone + Water -> 6-Phospho-D-gluconate + proton  (cytosol)
   Genes: 563192.3.peg.729

9. phosphogluconate dehydrogenase, NAD-dependent (GND2)
   6-Phospho-D-gluconate + Nicotinamide adenine dinucleotide -> carbon dioxide + Nicotinamide adenine dinucleotide - reduced + D-ribulose 5-phosphate(2-)  (cytosol)
   Genes: 563192.3.peg.1098

10. Ribulose 5-Phosphate 3-Epimerase (RPE), EC 5.1.3.1
   D-ribulose 5-phosphate(2-) <-> D-xylulose 5-phosphate(2-)  (cytosol)
   Genes: 563192.3.peg.3446

11. Ribose-5-Phosphate Isomerase (RPI), EC 5.3.1.6
   alpha-D-Ribose 5-phosphate <-> D-ribulose 5-phosphate(2-)  (cytosol)
   Genes: 563192.3.peg.2826

12. Ribokinase (RBK), EC 2.7.1.15
   ATP + D-ribose -> ADP + proton + alpha-D-Ribose 5-phosphate  (cytosol)

13. Phosphoribosylpyrophosphate Synthetase (PRPPS), EC 2.7.6.1
   ATP + alpha-D-Ribose 5-phosphate <-> AMP + proton + 5-Phospho-alpha-D-ribose 1-diphosphate  (cytosol)
   Genes: 563192.3.peg.2858